Path2Models BMID000000141110: Aminoacyl-tRNA biosynthesis
Organism: Laribacter hongkongensis (strain HLHK9)
26 reactions and 56 genes.
The model assigns no subsystems; reactions are grouped by the KEGG pathway of their KEGG reaction, so a group may be only a fragment of its pathway. Arrows are two-way because the pipeline did not curate directions.

1. selenophosphate:L-seryl-tRNASec selenium transferase, EC 2.9.1.1
   H(+) + phosphate + L-selenocysteinyl-tRNA(Sec) ⇌ selenophosphate + L-seryl-tRNA(Sec)  (intracellular)
   Genes: LHK_00759 or MetaCyc_GHO5_771_MONOMER

2. L-serine:tRNASec ligase (AMP-forming), EC 6.1.1.11
   H(+) + ATP + L-serine + tRNA(Sec) ⇌ diphosphate(3-) + AMP + L-seryl-tRNA(Sec)  (intracellular)
   Genes: LHK_02559 or MetaCyc_GHO5_2598_MONOMER

3. L-glutamate:tRNA(Glu) ligase (AMP-forming), EC 6.1.1.17, 6.1.1.24
   ATP + L-glutamate + tRNA(Glu) ⇌ diphosphate(3-) + AMP + L-glutamyl-tRNA(Glu)  (intracellular)
   Genes: LHK_01850 or MetaCyc_GHO5_650_MONOMER or MetaCyc_GHO5_1877_MONOMER

4. Glu-tRNA(Gln):L-glutamine amido-ligase(ADP-forming), EC 6.3.5.7
   H2O + ATP + L-glutamine zwitterion + L-glutamyl-tRNA(Glu) ⇌ 2 H(+) + ADP + L-glutamate + Gln-tRNA(Gln) + phosphate  (intracellular)
   Genes: LHK_03067 or LHK_03068 or LHK_03069

5. L-Glutamine:tRNA(Gln) ligase (AMP-forming), EC 6.1.1.18
   H(+) + diphosphate(3-) + AMP + Gln-tRNA(Gln) ⇌ ATP + L-glutamine zwitterion + tRNA(Gln)  (intracellular)
   Genes: LHK_01404 or MetaCyc_GHO5_1435_MONOMER

6. Asp-tRNA(Asn):L-glutamine amido-ligase (ADP-forming), EC 6.3.5.6
   H2O + ATP + L-glutamine zwitterion + L-aspartyl-tRNA(Asn) ⇌ 2 H(+) + ADP + L-glutamate + Asn-tRNA(Asn) + phosphate  (intracellular)
   Genes: LHK_03067 or LHK_03068 or LHK_03069 or MetaCyc_GHO5_3127_MONOMER or MetaCyc_GHO5_3128_MONOMER or MetaCyc_GHO5_3129_MONOMER

7. L-Asparagine:tRNA(Asn) ligase (AMP-forming), EC 6.1.1.22
   H(+) + diphosphate(3-) + AMP + Asn-tRNA(Asn) ⇌ L-asparagine zwitterion + ATP + tRNA(Asn)  (intracellular)

8. L-Aspartate:tRNAAsp ligase (AMP-forming), EC 6.1.1.-, 6.1.1.23
   ATP + L-aspartate(1-) + tRNA(Asn) ⇌ diphosphate(3-) + AMP + L-aspartyl-tRNA(Asn)  (intracellular)

9. L-Aspartate:tRNA(Asp) ligase (AMP-forming), EC 6.1.1.12, 6.1.1.23
   ATP + L-aspartate(1-) + tRNA(Asp) ⇌ diphosphate(3-) + AMP + L-aspartyl-tRNA(Asn)  (intracellular)
   Genes: LHK_02448 or MetaCyc_GHO5_2483_MONOMER

10. L-Isoleucine:tRNA(Ile) ligase (AMP-forming), EC 6.1.1.5
   H(+) + diphosphate(3-) + AMP + L-isoleucyl-tRNA(Ile) ⇌ L-isoleucine zwitterion + ATP + tRNA(Ile)  (intracellular)
   Genes: LHK_00614 or MetaCyc_GHO5_622_MONOMER

11. L-Histidine:tRNA(His) ligase (AMP-forming), EC 6.1.1.21
   H(+) + diphosphate(3-) + AMP + L-histidyl-tRNA(His) ⇌ L-histidine zwitterion + ATP + tRNA(His)  (intracellular)
   Genes: LHK_00686 or MetaCyc_GHO5_694_MONOMER

12. L-Phenylalanine:tRNA(Ala) ligase (AMP-forming), EC 6.1.1.20
   H(+) + diphosphate(3-) + AMP + L-phenylalanyl-tRNA(Phe) ⇌ ATP + tRNA(Phe) + L-phenylalanine  (intracellular)
   Genes: LHK_02752 or LHK_02753 or MetaCyc_GHO5_2798_MONOMER or MetaCyc_GHO5_2799_MONOMER

13. L-Arginine:tRNA(Arg) ligase (AMP-forming), EC 6.1.1.19
   2 H(+) + diphosphate(3-) + AMP + Arg-tRNA(Arg) ⇌ ATP + L-argininium(1+) + tRNA(Arg)  (intracellular)
   Genes: LHK_01003 or MetaCyc_GHO5_1030_MONOMER

14. L-Cysteine:tRNA(Cys) ligase (AMP-forming), EC 6.1.1.16
   H(+) + ATP + L-cysteine zwitterion + tRNA(Cys) ⇌ diphosphate(3-) + AMP + L-cysteinyl-tRNA(Cys)  (intracellular)
   Genes: LHK_01405 or MetaCyc_GHO5_1436_MONOMER

15. glycine:tRNA(Gly) ligase (AMP-forming), EC 6.1.1.14
   H(+) + diphosphate(3-) + AMP + glycyl-tRNA(Gly) ⇌ glycine + ATP + tRNA(Gly)  (intracellular)
   Genes: LHK_00746 or LHK_00748 or MetaCyc_GHO5_758_MONOMER or MetaCyc_GHO5_760_MONOMER

16. L-Serine:tRNA(Ser) ligase (AMP-forming), EC 6.1.1.11
   H(+) + diphosphate(3-) + AMP + L-seryl-tRNA(Ser) ⇌ ATP + L-serine + tRNA(Ser)  (intracellular)
   Genes: LHK_02559 or MetaCyc_GHO5_2598_MONOMER

17. L-Methionine:tRNAMet ligase (AMP-forming), EC 6.1.1.10
   H(+) + diphosphate(3-) + AMP + Met-tRNA(Met) ⇌ ATP + L-methionine zwitterion + tRNA(Met)  (intracellular)
   Genes: LHK_00744 or MetaCyc_GHO5_754_MONOMER

18. L-Valine:tRNAVal ligase (AMP-forming), EC 6.1.1.9
   H(+) + diphosphate(3-) + AMP + L-valyl-tRNA(Val) ⇌ L-valine zwitterion + ATP + tRNA(Val)  (intracellular)
   Genes: LHK_01113 or MetaCyc_GHO5_1145_MONOMER

19. L-Alanine:tRNA(Ala) ligase (AMP-forming), EC 6.1.1.7
   H(+) + diphosphate(3-) + AMP + Ala-tRNA(Ala) ⇌ ATP + L-alanine zwitterion + tRNA(Ala)  (intracellular)
   Genes: LHK_01485 or MetaCyc_GHO5_1515_MONOMER

20. L-Lysine:tRNALys ligase (AMP-forming), EC 6.1.1.6
   H(+) + ATP + L-lysinium(1+) + MNXM95609 ⇌ diphosphate(3-) + AMP + L-lysyl-tRNA(Lys)  (intracellular)
   Genes: LHK_02425 or MetaCyc_GHO5_2460_MONOMER

21. L-Leucine:tRNA(Leu) ligase (AMP-forming), EC 6.1.1.4
   H(+) + diphosphate(3-) + AMP + Leu-tRNA(Leu) ⇌ L-leucine zwitterion + ATP + tRNA(Leu)  (intracellular)
   Genes: LHK_00119 or MetaCyc_GHO5_119_MONOMER

22. L-Threonine:tRNA(Thr) ligase (AMP-forming), EC 6.1.1.3
   H(+) + diphosphate(3-) + AMP + L-threonyl-tRNA(Thr) ⇌ L-threonine zwitterion + ATP + tRNA(Thr)  (intracellular)
   Genes: LHK_02757 or MetaCyc_GHO5_2803_MONOMER

23. L-Tryptophan -tRNA(Trp) ligase (AMP-forming), EC 6.1.1.2
   H(+) + diphosphate(3-) + AMP + L-tryptophyl-tRNA(Trp) ⇌ ATP + tRNA(Trp) + L-tryptophan zwitterion  (intracellular)
   Genes: LHK_02102 or LHK_02671 or MetaCyc_GHO5_2132_MONOMER or MetaCyc_GHO5_2716_MONOMER

24. L-Tyrosine:tRNA(Tyr) ligase (AMP-forming), EC 6.1.1.1
   H(+) + diphosphate(3-) + AMP + L-tyrosyl-tRNA(Tyr) ⇌ ATP + L-tyrosine zwitterion + tRNA(Tyr)  (intracellular)
   Genes: LHK_00607 or MetaCyc_GHO5_615_MONOMER

25. L-proline:tRNA(Pro) ligase (AMP-forming), EC 6.1.1.15
   H(+) + diphosphate(3-) + AMP + L-prolyl-tRNA(Pro) ⇌ L-proline + ATP + tRNA(Pro)  (intracellular)
   Genes: LHK_03189 or MetaCyc_GHO5_1467_MONOMER or MetaCyc_GHO5_2915_MONOMER or MetaCyc_GHO5_3253_MONOMER

26. 10-Formyltetrahydrofolate:L-methionyl-tRNA N-formyltransferase, EC 2.1.2.9
   (6S)-5,6,7,8-tetrahydrofolate + N-formylmethionyl-tRNA(fMet) ⇌ 10-formyltetrahydrofolate(2-) + Met-tRNA(Met)  (intracellular)
   Genes: LHK_03149

Genes: LHK_00759, MetaCyc_GHO5_771_MONOMER, LHK_03149, LHK_01850, MetaCyc_GHO5_650_MONOMER, MetaCyc_GHO5_1877_MONOMER, LHK_00614, MetaCyc_GHO5_622_MONOMER, LHK_00686, MetaCyc_GHO5_694_MONOMER, LHK_02752, LHK_02753, MetaCyc_GHO5_2798_MONOMER, MetaCyc_GHO5_2799_MONOMER, LHK_01003, MetaCyc_GHO5_1030_MONOMER, LHK_01404, MetaCyc_GHO5_1435_MONOMER, LHK_01405, MetaCyc_GHO5_1436_MONOMER, LHK_00746, LHK_00748, MetaCyc_GHO5_758_MONOMER, MetaCyc_GHO5_760_MONOMER, LHK_02448, MetaCyc_GHO5_2483_MONOMER, LHK_02559, MetaCyc_GHO5_2598_MONOMER, LHK_00744, MetaCyc_GHO5_754_MONOMER, LHK_01113, MetaCyc_GHO5_1145_MONOMER, LHK_01485, MetaCyc_GHO5_1515_MONOMER, LHK_02425, MetaCyc_GHO5_2460_MONOMER, LHK_00119, MetaCyc_GHO5_119_MONOMER, LHK_02757, MetaCyc_GHO5_2803_MONOMER, LHK_02102, LHK_02671, MetaCyc_GHO5_2132_MONOMER, MetaCyc_GHO5_2716_MONOMER, LHK_00607, MetaCyc_GHO5_615_MONOMER, LHK_03189, MetaCyc_GHO5_1467_MONOMER, MetaCyc_GHO5_2915_MONOMER, MetaCyc_GHO5_3253_MONOMER, LHK_03067, LHK_03068, LHK_03069, MetaCyc_GHO5_3127_MONOMER, MetaCyc_GHO5_3128_MONOMER, MetaCyc_GHO5_3129_MONOMER